One subsystem of AGORA2 Escherichia coli J53, a genome-scale metabolic model of Escherichia coli J53, version 2.01: 4 reactions and 5 genes.

- 4-hydroxybenzoate + proton ⇌ Carbon dioxide + Phenol in the cytosol. 4 hydroxybenzoate carboxy lyase phenol forming, encoded by OQE_RS01930.
- 4-nitrophenyl phosphate(2-) + Water → proton + hydrogenphosphate + 4-Hydroxynitrobenzene, p-Nitrophenol in the cytosol. 4-Nitrophenyl phosphate phosphohydrolase (EC 3.1.3.1, 3.1.3.2, 3.1.3.41), encoded by OQE_RS04740 or WP_000814403.1.
- anthranilate + ATP ⇌ N-Adenylylanthranilate + Diphosphate in the cytosol. ATP:anthranilate N-adenylyltransferase, encoded by OQE_RS03415.
- Benzamide + Water → benzoate + Ammonium in the cytosol. Acylamide aminohydrolase (EC 3.5.1.4), encoded by OQE_RS03180.

Subsystem: Aminobenzoate degradation